Generated by homology with MetaCyc database (JunGeng/Microbiota-D3): D-galactose degradation V (Leloir pathway)
Organism: an organism or community that the file does not name
4 reactions and 4 genes.

reaction | equation | compartment | EC | gene rule | PMID
ALDOSE1EPIM-RXN: mutarotase;galactose-1-epimerase;Aldose 1-epimerase;aldose-1-epimerase | beta-D-galactopyranose <-> alpha-D-galactopyranose | system | 5.1.3.3 | WP_004845787.1 | -
GALACTOKIN-RXN: galactokinase | alpha-D-galactopyranose + ATP <-> ADP + alpha-D-galactose 1-phosphate + H+ | system | 2.7.1.6 | WP_004845798.1 | -
UDPGLUCEPIM-RXN: UDP-glucose 4-epimerase;UDP-galactose 4-epimerase;UDP-D-glucose/UDP-D-galactose 4-epimerase;UDP-glucose-4-epimerase | UDP-alpha-D-glucose <-> UDP-alpha-D-galactose | system | 5.1.3.2 | WP_004845738.1 | -
PHOSPHOGLUCMUT-RXN: phosphoglucomutase;alpha-phosphoglucomutase | alpha-D-glucopyranose 1-phosphate <-> D-glucose-6-phosphate | system | 5.4.2.2 | WP_004846043.1 | -